Cardiolipin Biosynthesis CL(20:2(11Z,14Z)/20:3(11Z,14Z,17Z)/22:6(4Z,7Z,10Z,13Z,16Z,19Z)/20:2(11Z,14Z)) (SMP0248580)

Organism: Homo sapiens
Category: Metabolite Pathway / Metabolic

Description:
Cardiolipin (CL) is an important component of the inner mitochondrial membrane where it constitutes about 20% of the total lipid composition. It is essential for the optimal function of numerous enzymes that are involved in mitochondrial energy metabolism (Wikipedia). Cardiolipin biosynthesis occurs mainly in the mitochondria, but there also exists an alternative synthesis route for CDP-diacylglycerol that takes place in the endoplasmic reticulum. This second route may supplement this pathway. All membrane-localized enzymes are coloured dark green in the image. First, dihydroxyacetone phosphate (or glycerone phosphate) from glycolysis is used by the cytosolic enzyme glycerol-3-phosphate dehydrogenase [NAD(+)] to synthesize sn-glycerol 3-phosphate. Second, the mitochondrial outer membrane enzyme glycerol-3-phosphate acyltransferase esterifies an acyl-group to the sn-1 position of sn-glycerol 3-phosphate to form 1-acyl-sn-glycerol 3-phosphate (lysophosphatidic acid or LPA). Third, the enzyme 1-acyl-sn-glycerol-3-phosphate acyltransferase converts LPA into phosphatidic acid (PA or 1,2-diacyl-sn-glycerol 3-phosphate) by esterifying an acyl-group to the sn-2 position of the glycerol backbone. PA is then transferred to the inner mitochondrial membrane to continue cardiolipin synthesis. Fourth, magnesium-dependent phosphatidate cytidylyltransferase catalyzes the conversion of PA into CDP-diacylglycerol. Fifth, CDP-diacylglycerol--glycerol-3-phosphate 3-phosphatidyltransferase synthesizes phosphatidylglycerophosphate (PGP). Sixth, phosphatidylglycerophosphatase and protein-tyrosine phosphatase dephosphorylates PGP to form phosphatidylglycerol (PG). Last, cardiolipin synthase catalyzes the synthesis of cardiolipin by transferring a phosphatidyl group from a second CDP-diacylglycerol to PG. It requires a divalent metal cation cofactor.

Reactions among these elements:
1. Dihydroxyacetone phosphate + NADH => Glycerol 3-phosphate + NAD; catalyst: Glycerol-3-phosphate dehydrogenase [NAD(+)], cytoplasmic (GPD1)
2. Eicosadienoyl-CoA + Glycerol 3-phosphate => Coenzyme A + LysoPA(20:2(11Z,14Z)/0:0); catalyst: Glycerol-3-phosphate acyltransferase (GPAM)

Proteins:
Glycerol-3-phosphate dehydrogenase [NAD(+)], cytoplasmic (GPD1, P21695); 1-Acyl-sn-glycerol-3-phosphate acyltransferase epsilon (AGPAT5, Q9NUQ2); Phosphatidate cytidylyltransferase 2 (CDS2, O95674); CDP-diacylglycerol--glycerol-3-phosphate 3-phosphatidyltransferase, mitochondrial (PGS1, Q32NB8); Phosphatidylglycerophosphatase and protein-tyrosine phosphatase 1 (PTPMT1, Q8WUK0); Cardiolipin synthase (CRLS1, Q9UJA2); Glycerol-3-phosphate acyltransferase

Genes in the diagram:
GPAM

Metabolites:
CDP-DG(22:6(4Z,7Z,10Z,13Z,16Z,19Z)/20:2(11Z,14Z)); Coenzyme A; Cytidine monophosphate; Cytidine triphosphate; Dihydroxyacetone phosphate; Eicosadienoyl-CoA; Eicosatrienoyl-CoA; Glycerol 3-phosphate; Hydrogen Ion; LysoPA(20:2(11Z,14Z)/0:0); NAD; NADH; PG(16:0/16:0); Phosphate; Pyrophosphate; Water

References:
PMID 16678169, PMID 21173190, PMID 22409430, PMID 18238778, PMID 16460752, PMID 24549054, PMID 7772607, PMID 14702039, PMID 17974005